Gut microbiome atlas model msp_0213, a genome-scale metabolic model of Flavonifractor plautii (metagenomic species pangenome msp_0213): subsystems with one or two reactions
The model file names no subsystems; reactions are grouped by the subsystem or pathway that their identifiers have in BiGG, VMH, KEGG or MetaCyc, so a group may be only a fragment of its pathway.

(aminomethyl)phosphonate degradation
1. Pyrophosphate phosphohydrolase, EC 3.6.1.1
   H2O + PPi => 2 Phosphate + 2 H+  (cytosol)

nylon-6 oligomer degradation
1. N-(6-Aminohexanoyl)-6-aminohexanoate amidohydrolase, EC 3.5.1.46
   H2O + N-(6-Aminohexanoyl)-6-aminohexanoate <=> 2 Epsilcapramine  (cytosol)

pyruvate fermentation to acetate and lactate I
1. pyruvate:NAD+ 2-oxidoreductase (CoA-acetylating), EC 1.2.4.1, 1.8.1.4, 2.3.1.12, 1.2.1.51
   NAD + CoA + Pyruvate => NADH + CO2 + Acetyl-CoA  (cytosol)

superoxide radicals degradation
1. Superoxide:superoxide oxidoreductase, EC 1.15.1.1
   2 O2- => O2 + H2O2  (cytosol)

glucose and glucose-1-phosphate degradation
1. D-Glucose-1-phosphate phosphohydrolase, EC 3.1.3.10
   H2O + Glucose-1-phosphate => Phosphate + D-Glucose + H+  (cytosol)

D-Alanine metabolism
1. L-Alanine racemase, EC 5.1.1.1
   L-Alanine <=> D-Alanine  (cytosol)
2. D-AlanineD-Alanine ligase (ADP-forming), EC 6.3.2.4
   ATP + 2 D-Alanine => ADP + Phosphate + H+ + Ala-Ala  (cytosol)

Synthesis and degradation of ketone bodies
1. (S)-3-Hydroxy-3-methylglutaryl-CoA acetoacetate-lyase, EC 4.1.3.4
   HMG-CoA <=> Acetyl-CoA + Acetoacetate  (cytosol)
2. Succinyl-CoA:3-oxo-acid CoA-transferase, EC 2.8.3.5
   Succinyl-CoA + Acetoacetate <=> Succinate + Acetoacetyl-CoA  (cytosol)

S-methyl-5-thio-alpha-D-ribose 1-phosphate degradation II
1. O-Acetyl-L-homoserine acetate-lyase (adding methanethiol), EC 2.5.1.49, 4.2.99.10
   MTTL + O-Acetyl-L-homoserine => Acetate + L-Methionine + H+  (cytosol)

pentose phosphate pathway (oxidative branch) I
1. D-Glucose-6-phosphate:NADP+ 1-oxoreductase, EC 1.1.1.49
   NADP + D-glucose-6-phosphate <=> NADPH + H+ + 6-phospho-D-glucono-1-5-lactone  (cytosol)

sorbitol biosynthesis II
1. D-Glucose:D-fructose oxidoreductase, EC 1.1.99.28
   D-Glucose + D-Fructose => Gluconolactone + Sorbitol  (cytosol)

beta-alanine biosynthesis II
1. Propanoate:CoA ligase (AMP-forming), EC 6.2.1.17, 6.2.1.1
   ATP + CoA + H+ + Propionate => PPi + AMP + Propionyl-CoA  (cytosol)

superpathway of (Kdo)2-lipid A biosynthesis
1. D-Arabinose-5-phosphate ketol-isomerase, EC 5.3.1.13
   D-Arabinose5-phosphate <=> D-Ribulose5-phosphate  (cytosol)

D-arabinose degradation II
1. D-Arabinose ketol-isomerase, EC 5.3.1.3
   D-Arabinose <=> D-Ribulose  (cytosol)

4-hydroxyphenylacetate degradation
1. 4-hydroxy-2-oxo-heptandioate succinate semialdehyde-lyase, EC 4.1.2.-
   4-Hydroxy-2-ketopimelate <=> Pyruvate + 4-Oxobutanoate  (cytosol)
2. 5-Oxopent-3-ene-1,2,5-tricarboxylate carboxy-lyase, EC 4.1.1.68
   H+ + 5-Carboxy-2-oxohept-3-enedioate => CO2 + 2-Oxohept-3-enedioate  (cytosol)

L-idonate degradation
1. D-Gluconate:NAD+ 5-oxidoreductase, EC 1.1.1.69
   NADH + H+ + 5-Dehydrogluconate => NAD + GLCN  (cytosol)
2. D-Gluconate:NADP+ 5-oxidoreductase, EC 1.1.1.69
   NADPH + H+ + 5-Dehydrogluconate => NADP + GLCN  (cytosol)

sedoheptulose bisphosphate bypass
1. ATP:Sedoheptulose 7-phosphate 1-phosphotransferase, EC 2.7.1.11
   ATP + Sedoheptulose7-phosphate => ADP + Sedoheptulose 1,7-bisphosphate  (cytosol)

L-lysine biosynthesis I
1. L-Aspartate-4-semialdehyde hydro-lyase (adding pyruvate and, EC 4.2.1.52
   Pyruvate + L-Aspartate4-semialdehyde => 2 H2O + H+ + Dihydrodipicolinate  (cytosol)

L-carnitine degradation II
1. Carnitine:NAD+ 3-oxidoreductase, EC 1.1.1.108
   NAD + Carnitine <=> NADH + H+ + 3-Dehydrocarnitine  (cytosol)

itaconate degradation
1. Itaconate:CoA ligase (IDP-forming), EC 6.2.1.4
   CoA + GTP + Itaconate <=> Phosphate + GDP + Itaconyl-CoA  (cytosol)

D-Arginine and D-ornithine metabolism
1. D-Ornithine 4,5-aminomutase, EC 5.4.3.5
   D-Ornithine <=> 2,4-Diaminopentanoate  (cytosol)
2. D-threo-2,4-diaminopentanoate:NADP+ oxidoreductase(phosphorylating), EC 1.2.1.12, 1.4.1.12
   H2O + NADP + 2,4-Diaminopentanoate <=> NADPH + NH3 + H+ + 2-Amino-4-oxopentanoate  (cytosol)

Penicillin and cephalosporin biosynthesis
1. Cephalosporin-C acetylhdrolase, EC 3.1.1.41
   H2O + Cephalosporin C => Acetate + H+ + Deacetylcephalosporin C  (cytosol)
2. Penicillin hydrolase, EC 3.5.2.6
   H2O + Penam => H+ + Penicilloic acid  (cytosol)

methylglyoxal degradation VI
1. (R)-Propane-1,2-diol:NAD+ oxidoreductase, EC 1.1.1.77
   NADH + H+ + D-Lactaldehyde => NAD + (R)-1,2-Propanediol  (cytosol)

superpathway of seleno-compound metabolism
1. O3-Acetyl-L-serine acetate-lyase (adding hydrogen sulfide), EC 2.5.1.47
   O-Acetyl-L-serine + Selenide <=> Acetate + H+ + Selenocysteine  (cytosol)

Caprolactam degradation
1. epsilon-Caprolactone lactonohydrolase, EC 3.1.1.17
   H2O + 2-Oxepanone => H+ + 6-Hydroxyhexanoate  (cytosol)
2. dicarboxylate acyl-coa dehydrogenase (c6:0), EC 1.3.99.-
   FADH2 + 5-Carboxy-2-pentenoyl-CoA => FAD + Adipyl-CoA  (cytosol)

Phosphonate and phosphinate metabolism
1. 3-phosphonopyruvate carboxy-lyase, EC 4.1.1.82
   H+ + 3-Phosphonopyruvate => CO2 + Phosphonoacetaldehyde  (cytosol)
2. acetyl-CoA:demethylphosphinothricin N-acetyltransferase, EC 2.3.1.-, 2.3.1.183
   Acetyl-CoA + Demethylphosphinothricin <=> CoA + N-Adpt  (cytosol)

4-hydroxymandelate degradation
1. (S)-4-Hydroxymandelate racemase, EC 5.1.2.2
   (S)-4-Hydroxymandelate <=> (R)-4-Hydroxymandelate  (cytosol)

lactose degradation II
1. 3-Ketolactose galactohydrolase, EC 3.2.1.23
   H2O + 3-Ketolactose => beta-D-Glucose + 3-Keto-beta-D-galactose  (cytosol)

Phenylpropanoid biosynthesis
1. beta-D-Glucosyl-2-coumarinate glucohydrolase, EC 3.2.1.21
   H2O + beta-D-Glucosyl-2-coumarinate => D-Glucose + 2-Coumarinate  (cytosol)

Polycyclic aromatic hydrocarbon degradation
1. cis-4,5-dihydroxycyclohexa-1(6),2-diene-1,2-dicarboxylate:NAD+, EC 1.3.1.64
   NAD + Phthalate-4,5-cis-dihydrodiol => NADH + H+ + 4,5-Dihydroxyphthalate  (cytosol)

Dioxin degradation
1. 2-Hydroxy-6-oxo-(2'-aminophenyl)-hexa-2,4-dienoate benzoylhydrolase, EC 3.7.1.-
   H2O + 2-Hydroxy-6-oxo-(2'-aminophenyl)-hexa-2,4-dienoate => H+ + Anthranilate + Oxopent-4-enoate  (cytosol)

Ethylbenzene degradation
1. rxn03796, EC 2.3.1.16, 2.3.1.-
   CoA + Benzoyl acetyl-CoA => Acetyl-CoA + Benzoyl-CoA  (cytosol)

poly(ribitol phosphate) wall teichoic acid biosynthesis I (B. subtilis)
1. UDP-N-acetyl-D-mannosamine:N-acetyl-beta-D-, EC 2.4.1.187
   UDP-N-acetyl-D-mannosamine + Undecaprenyl diphospho N-acetyl-glucosamine <=> UDP + N-Acetyl-beta-D-mannosaminyl-1,4-N-acetyl-D- glucosaminyldiphosphoundecaprenol  (cytosol)

acetyl-CoA fermentation to butanoate II
1. (S)-3-Hydroxybutanoyl-CoA:NADP+ oxidoreductase, EC 1.1.1.157
   NADPH + H+ + Acetoacetyl-CoA => NADP + 3-Hydroxybutanoyl-CoA  (cytosol)

Butirosin and neomycin biosynthesis
1. FMNH2:NAD+ oxidoreductase, EC 1.5.1.29
   NADH + FMN + H+ => NAD + FMNH2  (cytosol)
2. FMNH2:NADP+ oxidoreductase, EC 1.5.1.29
   NADPH + FMN + H+ => NADP + FMNH2  (cytosol)

Xylene degradation
1. 2-Hydroxy-5-methyl-cis,cis-muconic-semialdehyde formylhydrolase, EC 3.7.1.9
   H2O + 2-Hydroxy-5-methyl-cis,cis-muconic semialdehyde => Formate + H+ + 2-Hydroxy-cis-hex-2,4-dienoate  (cytosol)
2. 4-Hydroxy-2-oxohexanoate hydro-lyase, EC 4.2.1.80
   H2O + 2-Hydroxy-cis-hex-2,4-dienoate => 4-Hydroxy-2-oxohexanoate  (cytosol)

Limonene and pinene degradation
1. Aldehyde:NAD+ oxidoreductase, EC 1.2.1.3
   H2O + NAD + Perillaldehyde => NADH + 2 H+ + Perillic acid  (cytosol)
2. 4-isopropenyl-7-methyloxepan-2-one lactonohydrolase, EC 3.1.1.83
   H2O + (4S,7R)-4-Isopropenyl-7-methyl-2-oxo-oxepanone => (3S)-6-Hydroxy-3-isopropenyl-heptanoate  (cytosol)

Polyketide sugar unit biosynthesis
1. rxn04301, EC 2.1.1.235
   2 S-Adenosyl-L-methionine + dTDP-3-amino-3,6-dideoxy-D-glucose => 2 S-Adenosyl-homocysteine + 2 H+ + dTDP-D-mycaminose  (cytosol)

Biosynthesis of ansamycins
1. sedoheptulose-7-phosphate:D-glyceraldehyde-3-phosphate, EC 2.2.1.1
   ribose-5-phosphate + Aminofructose 6-phosphate => Sedoheptulose7-phosphate + Iminoerythrose 4-phosphate  (cytosol)

Biosynthesis of vancomycin group antibiotics
1. rxn04482
   FMN + (S)-4-Hydroxymandelate => FMNH2 + 4-Hydroxybenzoylformate  (cytosol)

Naphthalene degradation
1. alcohol:NAD+ oxidoreductase, EC 1.1.1.1
   NADH + H+ + 1-Naphthaldehyde => NAD + 1-Naphthalenemethanol  (cytosol)
2. alcohol:NAD+ oxidoreductase, EC 1.1.1.1
   NADH + H+ + 2-Naphthaldehyde => NAD + (2-Naphthyl)methanol  (cytosol)

colanic acid building blocks biosynthesis
1. rxn04865, EC 1.1.1.271
   GDP-4-dehydro-D-rhamnose <=> GDP-4-keto-6-L-deoxygalactose  (cytosol)

adenosylcobalamin biosynthesis II (aerobic)
1. S-adenosyl-L-methionine:precorrin-1 C-methyltransferase, EC 2.1.1.107
   S-Adenosyl-homocysteine + H+ + Precorrin 2 => S-Adenosyl-L-methionine + Precorrin 1  (cytosol)
2. S-adenosyl-L-methionine:uroporphyrinogen-III C-methyltransferase, EC 2.1.1.107
   S-Adenosyl-homocysteine + H+ + Precorrin 1 => S-Adenosyl-L-methionine + UroporphyrinogenIII  (cytosol)

glycine betaine biosynthesis IV (from glycine)
1. S-adenosyl-L-methionine:sarcosine N-methyltransferase, EC 2.1.1.156, 2.1.1.157
   S-Adenosyl-L-methionine + Sarcosine => S-Adenosyl-homocysteine + H+ + Dimethylglycine  (cytosol)
2. S-adenosyl-L-methionine:N,N-dimethylglycine N-methyltransferase, EC 2.1.1.157
   S-Adenosyl-homocysteine + H+ + BET => S-Adenosyl-L-methionine + Dimethylglycine  (cytosol)

kojibiose degradation
1. 2-alpha-D-glucosyl-D-glucose:phosphate beta-D-glucosyltransferase, EC 2.4.1.230
   Phosphate + H+ + 2-alpha-D-Glucosyl-D-glucose <=> D-Glucose + beta-D-Glucose 1-phosphate  (cytosol)

long-chain fatty acid activation
1. fatty-acid--CoA ligase (tetradecanoate), EC 6.2.1.3
   ATP + CoA + H+ + Myristic acid => PPi + AMP + Myristoyl-CoA  (cytosol)

N-Glycan biosynthesis
1. GDPmannose:dolichyl-phosphate O-beta-D-mannosyltransferase, EC 2.4.1.83
   GDP-mannose + Dolichyl phosphate <=> GDP + Dolichyl phosphate D-mannose  (cytosol)

Ether lipid metabolism
1. Acetyl-CoA:1-alkyl-sn-glycero-3-phosphate 2-O-acetyltransferase, EC 2.3.1.51
   Acyl-CoA + 1-Alkyl-sn-glycero-3-phosphate => CoA + 2-Acyl-1-alkyl-sn-glycero-3-phosphate  (cytosol)
2. Plasmenylethanolamine ethanolamine phosphohydrolase, EC 3.1.4.3
   H2O + H+ + Plasmenylethanolamine => Phosphoethanolamine + 1-Alkenyl-2-acylglycerol  (cytosol)

Salmonella enterica serotype O:4 O antigen biosynthesis (group B1)
1. CDPabequose:D-mannosyl-L-rhamnosyl-D-galactose-1-diphospholipid, EC 2.4.1.60
   CDP-abequose + D-Mannosyl-L-rhamnosyl-D-galactose-1-diphospholipid <=> CDP + D-Abequosyl-D-mannosyl-rhamnosyl-D-galactose-1-diphospholipid  (cytosol)

Glycosphingolipid biosynthesis - ganglio series
1. N-Acetyl-D-galactosaminyl-(N-acetylneuraminyl)-D-galactosyl-D-, EC 3.2.1.52
   H2O + GM2 => N-Acetyl-D-chondrosamine + GM3  (cytosol)

Carotenoid biosynthesis
1. rxn07405, EC 2.4.1.-
   2 UDP-glucose + Zeaxanthin => 2 UDP + Zeaxanthin diglucoside  (cytosol)

UREA CYCLE
1. rxn07456, EC 6.3.5.5
   2 ATP + NH3 + H2CO3 => 2 ADP + Phosphate + H+ + Carbamoylphosphate  (cytosol)

vancomycin resistance I
1. D-Ala-D-Ala dipeptidase, EC 3.4.13.22, 3.4.17.14
   H2O + Ala-Ala <=> 2 D-Alanine  (cytosol)

Biosynthesis of unsaturated fatty acids
1. rxn07573, EC 1.1.1.-
   NADPH + H+ + 3-Oxostearoyl-CoA => NADP + 3-Hydroxystearoyl-CoA  (cytosol)

Lipoic acid metabolism
1. ATP:lipoate adenylyltransferase, EC 2.7.7.63
   ATP + H+ + Lipoate <=> PPi + Lipoyl-AMP  (cytosol)
2. rxn07585, EC 2.7.7.63
   Lipoyl-AMP + Apoprotein => AMP + H+ + Protein N6-(lipoyl)lysine  (cytosol)

Tropane, piperidine and pyridine alkaloid biosynthesis
1. (E)-cinnamoyl-CoA:(R)-phenyllactate CoA-transferase, EC 2.8.3.17
   PLCT + (E)-Cinnamoyl-CoA <=> (E)-Cinnamate + (R)-Phenyllactyl-CoA  (cytosol)

enterobacterial common antigen biosynthesis
1. UDP-N-acetylglucosamine:undecaprenylphosphate N-acetylglucosamine -1-phosphate transferase, EC 2.7.8.33
   UDP-N-acetylglucosamine + Undecaprenylphosphate <=> UMP + Undecaprenyl diphospho N-acetyl-glucosamine  (cytosol)

superpathway of cytosolic glycolysis (plants), pyruvate dehydrogenase and TCA cycle
1. 2-Oxogluterate dehydrogenase, EC 1.2.4.2, 1.8.1.4, 2.3.1.61
   NAD + CoA + 2-Oxoglutarate => NADH + CO2 + Succinyl-CoA  (cytosol)

superpathway of fatty acid biosynthesis II (plant)
1. enoyl-[acyl-carrier-protein] reductase (NADH) (n-C16:0), EC 1.3.1.9
   NADH + H+ + (2E)-Hexadecenoyl-[acp] => NAD + Palmitoyl-ACP  (cytosol)
2. fatty-acyl-ACP hydrolase, EC 3.1.2.14
   H2O + Palmitoyl-ACP => H+ + Palmitate + ACP  (cytosol)

superpathway of branched chain amino acid biosynthesis
1. ketol-acid reductoisomerase (2-Acetolactate), EC 1.1.1.86
   NADPH + H+ + 2-Aceto-2-hydroxybutanoate => NADP + 2,3-Dihydroxy-3-methylvalerate  (cytosol)

spermine and spermidine degradation I
1. Spermidine acetyltransferase, EC 2.3.1.57
   Acetyl-CoA + Spermidine => CoA + H+ + N1-Acetylspermidine  (cytosol)

superpathway of phospholipid biosynthesis I (bacteria)
1. stearoyl-glycerol-3-phosphate O-acyltransferase, EC 2.3.1.15
   Glycerol-3-phosphate + strcoa => CoA + 1-octadecanoyl-sn-glycerol 3-phosphate  (cytosol)

fructoselysine and psicoselysine degradation
1. rxn11510, EC 2.7.1.-
   ATP + fructoselysine => ADP + Fructoselysine 6-phosphate  (cytosol)

Flavone and flavonol biosynthesis
1. beta-D-glucuronoside glucuronosohydrolase, EC 3.2.1.31
   H2O + Luteolin 7-O-[beta-D-glucuronosyl-(1->2)-beta-D-glucuronide]-4'-O-beta-D- glucuronide => Glucuronate + Luteolin 7-O-beta-D-diglucuronide  (cytosol)

1,5-anhydrofructose degradation
1. 1,5-anhydro-D-mannitol:NADP+ oxidoreductase, EC 1.1.1.292
   NADPH + H+ + 1,5-Anhydro-D-fructose => NADP + 1,5-Anhydro-D-mannitol  (cytosol)

Drug metabolism - cytochrome P450
1. aldophosphamide:glutathione R-transferase, EC 2.5.1.18
   GSH + Aldophosphamide <=> H2O + 4-Glutathionyl cyclophosphamide  (cytosol)

Retinol metabolism
1. phosphatidylcholine:retinol O-acyltransferase, EC 2.3.1.135
   Retinol + Lecithin <=> 3-Lysolecithin + Retinyl ester  (cytosol)
2. phosphatidylcholine:retinol O-acyltransferase, EC 2.3.1.135
   11-cis-Retinol + Palmitoylphosphatidylcholine <=> 11-cis-Retinyl palmitate + 3-Lysolecithin  (cytosol)

Fluorobenzoate degradation
1. Glutathione S-transferase, EC 2.5.1.18
   GSH + R-CN <=> H+ + HCN + R-S-Glutathione  (cytosol)

sulfide oxidation III (persulfide dioxygenase)
1. S-sulfanylglutathione:oxygen oxidoreductase, EC 1.13.11.18
   H2O + O2 + S-Sulfanylglutathione => GSH + Sulfite  (cytosol)

ATP biosynthesis
1. ATP synthase (four protons for one ATP) (periplasm), EC 3.6.3.14, 7.1.2.2
   ADP [cytosol] + Phosphate [cytosol] + 4 H+ [extracellularC] => H2O [cytosol] + ATP [cytosol] + 3 H+ [cytosol]

L-leucine degradation I
1. 4-Methyl-2-oxopentanoate:NAD+ oxidoreductase, EC 1.2.1.25
   ADP + Phosphate + Isovaleryl-CoA => ATP + CoA + Isovaleric acid  (cytosol)